Cardiolipin Biosynthesis CL(a-13:0/i-16:0/22:0/24:0) (SMP0439242)

Organism: Homo sapiens
Category: Metabolite Pathway / Metabolic

Description
Cardiolipin (CL) is an important component of the inner mitochondrial membrane where it constitutes about 20% of the total lipid composition. It is essential for the optimal function of numerous enzymes that are involved in mitochondrial energy metabolism (Wikipedia). Cardiolipin biosynthesis occurs mainly in the mitochondria, but there also exists an alternative synthesis route for CDP-diacylglycerol that takes place in the endoplasmic reticulum. This second route may supplement this pathway. All membrane-localized enzymes are coloured dark green in the image. First, dihydroxyacetone phosphate (or glycerone phosphate) from glycolysis is used by the cytosolic enzyme glycerol-3-phosphate dehydrogenase [NAD(+)] to synthesize sn-glycerol 3-phosphate. Second, the mitochondrial outer membrane enzyme glycerol-3-phosphate acyltransferase esterifies an acyl-group to the sn-1 position of sn-glycerol 3-phosphate to form 1-acyl-sn-glycerol 3-phosphate (lysophosphatidic acid or LPA). Third, the enzyme 1-acyl-sn-glycerol-3-phosphate acyltransferase converts LPA into phosphatidic acid (PA or 1,2-diacyl-sn-glycerol 3-phosphate) by esterifying an acyl-group to the sn-2 position of the glycerol backbone. PA is then transferred to the inner mitochondrial membrane to continue cardiolipin synthesis. Fourth, magnesium-dependent phosphatidate cytidylyltransferase catalyzes the conversion of PA into CDP-diacylglycerol. Fifth, CDP-diacylglycerol--glycerol-3-phosphate 3-phosphatidyltransferase synthesizes phosphatidylglycerophosphate (PGP). Sixth, phosphatidylglycerophosphatase and protein-tyrosine phosphatase dephosphorylates PGP to form phosphatidylglycerol (PG). Last, cardiolipin synthase catalyzes the synthesis of cardiolipin by transferring a phosphatidyl group from a second CDP-diacylglycerol to PG. It requires a divalent metal cation cofactor.

References
PMID 16678169, PMID 21173190, PMID 22409430, PMID 18238778, PMID 16460752, PMID 24549054, PMID 7772607, PMID 14702039, PMID 17974005